Pathway: Fructose and mannose metabolism - Micromonospora sp. B006
KEGG pathway micb00051
Organism: Micromonospora sp. B006 (Prokaryotes > Bacteria > Actinomycetota > Micromonospora)
The steps and any description are KEGG's general ones. This genome's genes are matched to them by orthology.
Class: Metabolism > Carbohydrate metabolism

[GDP-Man biosynthesis, Fru-6P => GDP-Man (module M01000, complete in this genome)]
1. D-Fructose 6-phosphate <=> D-Mannose 6-phosphate. D-Mannose 6-phosphate <=> D-Fructose 6-phosphate (R00772, EC 5.3.1.8). Catalysed by mannose-6-phosphate isomerase: MicB006_1042; glucose/mannose-6-phosphate isomerase: MicB006_1040.
2. D-Mannose 6-phosphate <=> D-Mannose 1-phosphate (R01818, EC 5.4.2.8). Catalysed by phosphomannomutase: MicB006_0845.
3. D-Mannose 1-phosphate => GDP-mannose. GTP + D-Mannose 1-phosphate <=> Diphosphate + GDP-mannose (R00885, EC 2.7.7.13). Catalysed by mannose-1-phosphate guanylyltransferase: MicB006_0994.

[Further reactions]
D-Fructose => D-Fructose 6-phosphate. ATP + D-Fructose <=> ADP + D-Fructose 6-phosphate (R00760, EC 2.7.1.4). Catalysed by fructokinase: MicB006_3248.
D-Fructose 6-phosphate => D-Fructose 1,6-bisphosphate. ATP + D-Fructose 6-phosphate <=> ADP + D-Fructose 1,6-bisphosphate (R00756, EC 2.7.1.11). Catalysed by ATP-dependent phosphofructokinase / diphosphate-dependent phosphofructokinase: MicB006_3532.
D-Fructose 1,6-bisphosphate => D-Fructose 6-phosphate. D-Fructose 1,6-bisphosphate + H2O <=> D-Fructose 6-phosphate + Orthophosphate (R00762, EC 3.1.3.11). Catalysed by fructose-1,6-bisphosphatase II: MicB006_0909.
D-Fructose 6-phosphate <=> D-Fructose 1,6-bisphosphate. Diphosphate + D-Fructose 6-phosphate <=> Orthophosphate + D-Fructose 1,6-bisphosphate (R00764, EC 2.7.1.90). Catalysed by ATP-dependent phosphofructokinase / diphosphate-dependent phosphofructokinase: MicB006_3532.
D-Fructose 1,6-bisphosphate <=> D-Glyceraldehyde 3-phosphate. D-Fructose 1,6-bisphosphate <=> Glycerone phosphate + D-Glyceraldehyde 3-phosphate (R01068, EC 4.1.2.13). Catalysed by fructose-bisphosphate aldolase, class II: MicB006_0179.
D-Glyceraldehyde 3-phosphate <=> Glycerone phosphate (R01015, EC 5.3.1.1). Catalysed by triosephosphate isomerase (TIM): MicB006_3326.
D-Fructose 1-phosphate <=> Glycerone phosphate + D-Glyceraldehyde (R02568, EC 4.1.2.13). Catalysed by fructose-bisphosphate aldolase, class II: MicB006_0179.
D-Fructose 1-phosphate => D-Fructose 1,6-bisphosphate. ATP + D-Fructose 1-phosphate <=> ADP + D-Fructose 1,6-bisphosphate (R13203, EC 2.7.1.56). Catalysed by 1-phosphofructokinase: MicB006_5079.
1,4-beta-D-Mannan => D-Mannose. 1,4-beta-D-Mannan + (n-1) H2O <=> n D-Mannose (R01332, EC 3.2.1.78). Catalysed by mannan endo-1,4-beta-mannosidase: MicB006_4701.
alpha-D-Glucose <=> D-Fructose (R00878, EC 5.3.1.5). Catalysed by xylose isomerase: MicB006_4066.
D-Sorbitol => alpha-D-Glucose. D-Sorbitol + Oxygen <=> alpha-D-Glucose + Hydrogen peroxide (R11620, EC 1.1.3.41). Catalysed by alditol oxidase: MicB006_3765.
D-Allose 6-phosphate <=> D-Allulose 6-phosphate (R09030, EC 5.3.1.6). Catalysed by ribose 5-phosphate isomerase B: MicB006_3958.
L-Fuconate => 2-Dehydro-3-deoxy-L-fuconate. L-Fuconate <=> 2-Dehydro-3-deoxy-L-fuconate + H2O (R03688, EC 4.2.1.68). Catalysed by L-fuconate dehydratase: MicB006_2603.

[Modules complete in this genome]
GDP-Man biosynthesis, Fru-6P => GDP-Man (M01000)
